Cardiolipin Biosynthesis CL(18:4(6Z,9Z,12Z,15Z)/16:0/18:0/22:5(7Z,10Z,13Z,16Z,19Z)) (SMP0659633)

Organism: Rattus norvegicus
Category: Metabolite Pathway / Metabolic
Propagated by homology from SMP02191

Description:
Cardiolipin (CL) is an important component of the inner mitochondrial membrane where it constitutes about 20% of the total lipid composition. It is essential for the optimal function of numerous enzymes that are involved in mitochondrial energy metabolism (Wikipedia). Cardiolipin biosynthesis occurs mainly in the mitochondria, but there also exists an alternative synthesis route for CDP-diacylglycerol that takes place in the endoplasmic reticulum. This second route may supplement this pathway. All membrane-localized enzymes are coloured dark green in the image. First, dihydroxyacetone phosphate (or glycerone phosphate) from glycolysis is used by the cytosolic enzyme glycerol-3-phosphate dehydrogenase [NAD(+)] to synthesize sn-glycerol 3-phosphate. Second, the mitochondrial outer membrane enzyme glycerol-3-phosphate acyltransferase esterifies an acyl-group to the sn-1 position of sn-glycerol 3-phosphate to form 1-acyl-sn-glycerol 3-phosphate (lysophosphatidic acid or LPA). Third, the enzyme 1-acyl-sn-glycerol-3-phosphate acyltransferase converts LPA into phosphatidic acid (PA or 1,2-diacyl-sn-glycerol 3-phosphate) by esterifying an acyl-group to the sn-2 position of the glycerol backbone. PA is then transferred to the inner mitochondrial membrane to continue cardiolipin synthesis. Fourth, magnesium-dependent phosphatidate cytidylyltransferase catalyzes the conversion of PA into CDP-diacylglycerol. Fifth, CDP-diacylglycerol--glycerol-3-phosphate 3-phosphatidyltransferase synthesizes phosphatidylglycerophosphate (PGP). Sixth, phosphatidylglycerophosphatase and protein-tyrosine phosphatase dephosphorylates PGP to form phosphatidylglycerol (PG). Last, cardiolipin synthase catalyzes the synthesis of cardiolipin by transferring a phosphatidyl group from a second CDP-diacylglycerol to PG. It requires a divalent metal cation cofactor.

References:
PMID 15057822, PMID 22673903, PMID 15489334, PMID 15632090